One subsystem of 1196189.3 (emmamglass/PATHGENN), a genome-scale metabolic model of Listeria monocytogenes serotype 1/2a str. 10-1046: 3 reactions and 6 genes.
The model file names no subsystems; reactions are grouped by the subsystem or pathway that their identifiers have in BiGG, VMH, KEGG or MetaCyc, so a group may be only a fragment of its pathway.
The model names genes by KEGG entries, such as lmn:LM5578_2375. These are probably homologs, not this organism's own genes.

- Acetate + Lactoyl-CoA ⇌ Acetyl-CoA + L-Lactate in the cytosol. rxn03798 (EC 2.8.3.1), encoded by lmn:LM5578_2375.
- Acrylamide + H2O → Acrylate + NH3 in the cytosol. Acrylamidase (EC 3.5.1.4), encoded by lagg:B0E33_10030 or lmn:LM5578_0257 or fbt:D770_25305 or lmn:LM5578_0928.
- 3-Vinylcatechol + O2 → 2-Hydroxy-6-oxoocta-2,4,7-trienoate + H+ in the cytosol. rxn03704 (EC 1.13.11.2), encoded by lmn:LM5578_0721.

Genes: lmn:LM5578_2375, lagg:B0E33_10030, lmn:LM5578_0257, fbt:D770_25305, lmn:LM5578_0928, lmn:LM5578_0721

Subsystem: Styrene degradation